One subsystem of AGORA2 Enterobacter cloacae subsp cloacae ATCC 13047, a genome-scale metabolic model of Enterobacter cloacae subsp cloacae ATCC 13047, version 2.01: 16 reactions and 22 genes.

1. 5aizc decarboxylase, EC 4.1.1.21
   5-amino-1-(5-phospho-D-ribosyl)imidazole-4-carboxylate + H+ => 5-amino-1-(5-phospho-D-ribosyl)imidazole + CO2  (cytosol)
   Genes: (ECL_01267 and ECL_01266) or ECL_01266 or ECL_01267
   MetaNetX MNXR81638

2. Adenosine Deaminase, EC 3.5.4.4
   Adenosine + H2O + H+ => Inosine + Ammonium  (cytosol)
   Genes: YP_003612795.1 or ECL_02300
   Rhea 24411; KEGG R01560; MetaNetX MNXR95432

3. Purine-Nucleoside Phosphorylase (Inosine), EC 2.4.2.1, 2.4.2.15
   Inosine + phosphate <=> Hypoxanthine + alpha-D-Ribose 1-phosphate  (cytosol)
   Genes: ECL_00796 or ECL_02117 or YP_003611309.1
   Rhea 27649; KEGG R01863; MetaNetX MNXR103347

4. Purine-Nucleoside Phosphorylase (Deoxyinosine), EC 2.4.2.1, 2.4.2.4
   Deoxyinosine + phosphate <=> 2-Deoxy-D-ribose 1-phosphate + Hypoxanthine  (cytosol)
   Genes: YP_003611309.1 or ECL_00796 or ECL_02117
   Rhea 27753; KEGG R02748; MetaNetX MNXR103348

5. Purine-Nucleoside Phosphorylase (Deoxyadenosine), EC 2.4.2.1
   2-deoxyadenosine + phosphate <=> 2-Deoxy-D-ribose 1-phosphate + Adenine  (cytosol)
   Genes: ECL_00796 or ECL_02117 or YP_003611309.1
   Rhea 27745; KEGG R02557; MetaNetX MNXR103344

6. Purine-Nucleoside Phosphorylase (Deoxyguanosine), EC 2.4.2.1, 2.4.2.4
   Deoxyguanosine + phosphate <=> 2-Deoxy-D-ribose 1-phosphate + Guanine  (cytosol)
   Genes: ECL_02117 or ECL_00796 or YP_003611309.1
   Rhea 27741; KEGG R01969; MetaNetX MNXR103346

7. Guanine Deaminase, EC 3.5.4.3
   Guanine + H2O + H+ => Ammonium + Xanthine  (cytosol)
   Genes: (YP_003613155.1 or ECL_02665) or (YP_003612795.1 or ECL_02300)
   Rhea 14668; KEGG R01676; MetaNetX MNXR100464

8. Xanthine phosphoribosyltransferase, reversible, EC 2.4.2.22, 2.4.2.8
   Diphosphate + Xanthosine 5-phosphate <=> 5-Phospho-alpha-D-ribose 1-diphosphate + Xanthine  (cytosol)
   Genes: (ECL_00930 or YP_003611442.1) or (ECL_01068 or YP_003611578.1)
   MetaNetX MNXR70076

9. Purine-Nucleoside Phosphorylase (Guanosine), EC 2.4.2.1, 2.4.2.15
   Guanosine + phosphate <=> Guanine + alpha-D-Ribose 1-phosphate  (cytosol)
   Genes: YP_003611309.1 or ECL_00796 or ECL_02117
   Rhea 13236; KEGG R02147; MetaNetX MNXR103345

10. adenosine hydrolase, EC 3.2.2.8
   Adenosine + H2O => Adenine + D-ribose  (cytosol)
   Genes: ECL_03052
   MetaNetX MNXR68287

11. allantoinase, EC 3.5.2.5
   Allantoin + H2O => allantoate + H+  (cytosol)
   Genes: YP_003613151.1
   MetaNetX MNXR81659

12. Allantoate amidinohydrolase, EC 3.5.3.4
   allantoate + H2O <=> (-)-Ureidoglycolate + Urea  (cytosol)
   Genes: YP_003613452.1
   MetaNetX MNXR665

13. (S)(+)-Allantoin racemase
   Allantoin <=> (R)-Allantoin  (cytosol)
   Genes: YP_003613152.1
   MetaNetX MNXR93803

14. 5-Nucleotidase (IMP), EC 3.1.3.5, 3.1.3.99
   H2O + IMP => Inosine + phosphate  (cytosol)
   Genes: ECL_01250
   Rhea 27721; KEGG R01126; MetaNetX MNXR102030

15. urate[c]:oxygen oxidoreductase, EC 1.7.3.3
   H2O + O2 + Urate => 5-Hydroxyisourate + Hydrogen peroxide  (cytosol)
   Genes: ECL_02667
   MetaNetX MNXR7357

16. 5-Hydroxyisourate amidohydrolase
   5-Hydroxyisourate + H2O <=> 5-Hydroxy-2-oxo-4-ureido-2,5-dihydro-1H-imidazole-5-carboxylate + H+  (cytosol)
   Genes: YP_003611162.1 or YP_003613068.1 or ECL_02576

Subsystem: Purine catabolism